SRR9219986.asm1 (Gibbons-Lab/2021_microbiome_course_data): Inorganic Ion Transport and Metabolism
Organism: an organism or community that the file does not name
105 reactions and 115 genes.
The model file names no subsystems; reactions are grouped by the subsystem or pathway that their identifiers have in BiGG, VMH, KEGG or MetaCyc, so a group may be only a fragment of its pathway.

reaction | equation | compartment | EC | gene rule | PMID
Arsenate reductase | Arsenate + 2 Reduced glutathione + 2 H+ -> Arsenite + Oxidized glutathione + H2O | cytosol | 1.20.4.1 | k141_58_15 or (k141_141_15 and k141_223_98) | -
Calcium (Ca+2) transport out via proton antiport (periplasm) | Calcium [cytosol] + H+ [periplasm] -> Calcium [periplasm] + H+ [cytosol] | several | - | k141_105_34 | -
Calcium / sodium antiporter (1:1) | Calcium [cytosol] + Sodium [periplasm] <-> Calcium [periplasm] + Sodium [cytosol] | several | - | k141_165_122 | -
Coprogen(Fe(III)) reductase | 2 Coprogen + Reduced FMN -> 2 Coprogen unloaded (no Fe(III)) + 2 Fe2+ + FMN C17H19N4O9P + 2 H+ | cytosol | - | - | -
Coprogen unloaded secretion | Coprogen unloaded (no Fe(III)) [cytosol] + H+ [periplasm] -> Coprogen unloaded (no Fe(III)) [periplasm] + H+ [cytosol] | several | - | - | -
Coprogen unloaded secretion (extracellular) | Coprogen unloaded (no Fe(III)) [periplasm] + H+ [periplasm] -> Coprogen unloaded (no Fe(III)) [extracellular space] + H+ [cytosol] | several | - | - | -
Iron (Fe+2) transport out via proton antiport (periplasm) | Fe2+ [cytosol] + H+ [periplasm] -> Fe2+ [periplasm] + H+ [cytosol] | several | - | k141_77_46 | -
Iron (II) transport via ABC system (periplasm) | ATP [cytosol] + Fe2+ [periplasm] + H2O [cytosol] -> ADP [cytosol] + Fe2+ [cytosol] + H+ [cytosol] + Phosphate [cytosol] | several | - | k141_147_69 or (k141_190_5 and k141_190_6 and k141_190_7 and k141_190_8) | -
Iron (II) transport in via proton symport (periplasm) | Fe2+ [periplasm] + H+ [periplasm] -> Fe2+ [cytosol] + H+ [cytosol] | several | - | k141_32_27 | -
Iron (+2) transport in via permease (no H+) | Fe2+ [periplasm] -> Fe2+ [cytosol] | several | - | k141_33_27 | -
Ferroxidase | 4 Fe2+ + 4 H+ + O2 -> 4 Iron (Fe3+) + 2 H2O | periplasm | 1.16.3.1 | k141_119_238 or k141_76_45 | -
Iron (III) transport via ABC system (periplasm to cytoplasm) | ATP [cytosol] + Iron (Fe3+) [periplasm] + H2O [cytosol] -> ADP [cytosol] + Iron (Fe3+) [cytosol] + H+ [cytosol] + Phosphate [cytosol] | several | 3.6.3.30 | k141_172_142 or (k141_119_104 and k141_58_83) or (k141_119_186 and k141_58_83) or (k141_172_142 and k141_36_34) | -
Cuprous Oxidase (Cu+1) | 4 Cu+ + 4 H+ + O2 -> 4 Copper + 2 H2O | periplasm | 1.16.3 | k141_119_238 | -
Copper transport in via permease (no H+) | Copper [periplasm] -> Copper [cytosol] | several | - | k141_33_27 | -
Copper (Cu+2) ABC transporter (periplasm) | ATP [cytosol] + Copper [cytosol] + H2O [cytosol] -> ADP [cytosol] + Copper [periplasm] + H+ [cytosol] + Phosphate [cytosol] | several | 3.6.3.4 | k141_147_131 or k141_49_9 | -
Cyanide sulfurtransferase (periplasmic) | Hydrogen cyanide + Thiosulfate -> H+ + Sulfite + Thiocyanate | periplasm | 2.8.1.1 | k141_172_143 or k141_27_64 | -
23dhbsz3  Fe III import | 2-3-dihydroxybenzoylserine trimer-Fe-III [extracellular space] + H+ [periplasm] -> 2-3-dihydroxybenzoylserine trimer-Fe-III [periplasm] + H+ [cytosol] | several | - | (k141_154_14 and k141_251_100 and k141_33_60 and k141_33_61) or (k141_154_14 and k141_33_60 and k141_33_61 and k141_59_176) | -
23dhbsz3 Fe III transport via ABC system periplasm | ATP [cytosol] + 2-3-dihydroxybenzoylserine trimer-Fe-III [periplasm] + H2O [cytosol] -> ADP [cytosol] + 2-3-dihydroxybenzoylserine trimer-Fe-III [cytosol] + H+ [cytosol] + Phosphate [cytosol] | several | - | k141_59_167 and k141_59_169 and k141_59_170 and k141_59_171 | -
Fe(III)-(2,3-dihydroxybenzoylserine)3 reductase via NADPH | 2 2-3-dihydroxybenzoylserine trimer-Fe-III + NADPH -> 2 2-3-dihydroxybenzoylserine trimer + 2 Fe2+ + 3 H+ + NADP+ | cytosol | - | k141_165_2 | -
23DHBS polymer hydrolase | 2-3-dihydroxybenzoylserine trimer + H2O -> 2-3-dihydroxybenzoylserine dimer + 2,3-dihydroxybenzoylserine + H+ | cytosol | - | k141_59_175 | -
23DHBS polymer hydrolase | 2-3-dihydroxybenzoylserine dimer + H2O -> 2 2,3-dihydroxybenzoylserine + H+ | cytosol | - | k141_59_175 | -
Fe3dhbzs3 Fe III reduction and offloading | FADH2 + 2 2-3-dihydroxybenzoylserine trimer-Fe-III -> 2 2-3-dihydroxybenzoylserine trimer + FAD + 2 Fe2+ + 4 H+ | cytosol | - | k141_59_175 | -
Fe3dhbzs3 Fe III reduction and offloading | 2 2-3-dihydroxybenzoylserine trimer-Fe-III + Reduced FMN -> 2 2-3-dihydroxybenzoylserine trimer + 2 Fe2+ + FMN C17H19N4O9P + 4 H+ | cytosol | - | k141_59_175 | -
Fe3dhbzs3 Fe III reduction and offloading | 2 2-3-dihydroxybenzoylserine trimer-Fe-III + Reduced riboflavin -> 2 2-3-dihydroxybenzoylserine trimer + 2 Fe2+ + 4 H+ + Riboflavin C17H20N4O6 | cytosol | - | k141_59_175 | -
FMNH2-dependent monooxygenase | Reduced FMN + Isethionic acid + O2 -> FMN C17H19N4O9P + Glycolaldehyde + H2O + H+ + Sulfite | cytosol | 1.14.14.5 | k141_91_63 | -
FMNH2-dependent monooxygenase (methanesulfonate) | Reduced FMN + Methanesulfonate + O2 -> Formaldehyde + FMN C17H19N4O9P + H2O + H+ + Sulfite | cytosol | 1.14.14.34, 1.14.14.5 | k141_91_63 | -
FMNH2-dependent monooxygenase (ethanesulfonate) | Ethanesulfonate + Reduced FMN + O2 -> Acetaldehyde + FMN C17H19N4O9P + H2O + H+ + Sulfite | cytosol | - | k141_91_63 | -
FMNH2-dependent monooxygenase (butanesulfonate) | Butanesulfonate + Reduced FMN + O2 -> Butanal + FMN C17H19N4O9P + H2O + H+ + Sulfite | cytosol | 1.14.14.5 | k141_91_63 | -
FMNH2-dependent monooxygenase (sulfoacetate) | Reduced FMN + O2 + Sulfoacetate -> FMN C17H19N4O9P + Glyoxylate + H2O + H+ + Sulfite | cytosol | - | k141_91_63 | -
Ferric-dicitrate reductase via nadph | 2 Fe(III)dicitrate + NADPH -> 4 Citrate + 2 Fe2+ + H+ + NADP+ | cytosol | - | k141_165_2 | -
Iron transport from ferric-dicitrate via ABC system (periplasm) | ATP [cytosol] + Fe(III)dicitrate [periplasm] + H2O [cytosol] -> ADP [cytosol] + 2 Citrate [cytosol] + Iron (Fe3+) [cytosol] + H+ [cytosol] + Phosphate [cytosol] | several | - | k141_221_17 or (k141_105_12 and k141_105_13) or (k141_221_17 and k141_221_18 and k141_221_19) or (k141_142_10 and k141_142_11 and k141_142_12 and k141_142_13) | -
Ferric 2,3-dihydroxybenzoylserine transport via ABC system (periplasm) | ATP [cytosol] + Ferric 2,3-dihydroxybenzoylserine [periplasm] + H2O [cytosol] -> ADP [cytosol] + Ferric 2,3-dihydroxybenzoylserine [cytosol] + H+ [cytosol] + Phosphate [cytosol] | several | - | k141_59_167 and k141_59_169 and k141_59_170 and k141_59_171 | -
Release of Fe(III) from ferric 2,3-dihydroxybenzoylserine | Ferric 2,3-dihydroxybenzoylserine -> 2,3-dihydroxybenzoylserine + Iron (Fe3+) | cytosol | - | - | -
Ferric-dicitrate transport via ABC system (periplasm) | ATP [cytosol] + Fe(III)hydroxamate [periplasm] + H2O [cytosol] -> ADP [cytosol] + Fe(III)hydroxamate [cytosol] + H+ [cytosol] + Phosphate [cytosol] | several | - | k141_221_17 and k141_221_18 and k141_221_19 | -
Fe(III)hydroxamate reductase | 2 Fe(III)hydroxamate + Reduced FMN -> 2 Fe2+ + 2 Fe(III)hydoxamate, unloaded + FMN C17H19N4O9P + 2 H+ | cytosol | - | - | -
Fe(III)hydroxamate unloaded secretion | Fe(III)hydoxamate, unloaded [cytosol] + H+ [periplasm] -> Fe(III)hydoxamate, unloaded [periplasm] + H+ [cytosol] | several | - | - | -
Fe(III)hydroxamate unloaded secretion (extracellular) | Fe(III)hydoxamate, unloaded [periplasm] + H+ [periplasm] -> Fe(III)hydoxamate, unloaded [extracellular space] + H+ [cytosol] | several | - | - | -
Fe-enterobactin transport via ABC system (periplasm) | ATP [cytosol] + Fe-enterobactin [periplasm] + H2O [cytosol] -> ADP [cytosol] + Fe-enterobactin [cytosol] + H+ [cytosol] + Phosphate [cytosol] | several | 3.6.3.34 | k141_59_167 and k141_59_169 and k141_59_170 and k141_59_171 | -
Enterochelin Esterase (Fe containing) | Fe-enterobactin + 3 H2O -> 3 2,3-dihydroxybenzoylserine + Iron (Fe3+) + 2 H+ | cytosol | - | k141_59_175 | -
Enterochelin Esterase (Fe containing) | Fe-enterobactin + H2O + H+ -> 2-3-dihydroxybenzoylserine trimer-Fe-III | cytosol | - | k141_59_175 | -
Fe-enterobactin reduction (Fe(III)-unloading) | FADH2 + 2 Fe-enterobactin -> 2 Enterochelin + FAD + 2 Fe2+ + 2 H+ | cytosol | - | k141_59_175 | -
Enterochelin Esterase | Enterochelin + 3 H2O -> 3 2,3-dihydroxybenzoylserine + 2 H+ | cytosol | 3.1.1 | k141_59_175 | -
Enterobactin hydrolase | Enterochelin + H2O -> 2-3-dihydroxybenzoylserine trimer | cytosol | - | k141_59_175 | -
Fe-enterobactin reduction (Fe(III)-unloading) | 2 Fe-enterobactin + Reduced FMN -> 2 Enterochelin + 2 Fe2+ + FMN C17H19N4O9P + 2 H+ | cytosol | - | k141_59_175 | -
Fe-enterobactin reduction (Fe(III)-unloading) | 2 Fe-enterobactin + Reduced riboflavin -> 2 Enterochelin + 2 Fe2+ + 2 H+ + Riboflavin C17H20N4O6 | cytosol | - | k141_59_175 | -
Fe-enterobactin reduction via nadph | 2 Fe-enterobactin + NADPH -> 2 Enterochelin + 2 Fe2+ + H+ + NADP+ | cytosol | - | k141_165_2 | -
Enterochelin transport (secretion periplasm) | Enterochelin [periplasm] + H+ [periplasm] -> Enterochelin [extracellular space] + H+ [cytosol] | several | - | k141_33_31 | -
Ferroxamine transport via ABC system (periplasm) | ATP [cytosol] + Generic ferrioxamine-Fe-III [periplasm] + H2O [cytosol] -> ADP [cytosol] + Generic ferrioxamine-Fe-III [cytosol] + H+ [cytosol] + Phosphate [cytosol] | several | - | k141_221_17 or (k141_105_12 and k141_105_13) or (k141_221_17 and k141_221_18 and k141_221_19) | -
Ferroxamine reductase | FADH2 + 2 Generic ferrioxamine-Fe-III -> FAD + 2 Fe2+ + 2 Ferroxamine minus Fe(3) + 2 H+ | cytosol | - | k141_119_78 or k141_82_21 | -
Ferroxamine (minus Fe3) secretion (to periplasm) | Ferroxamine minus Fe(3) [cytosol] + H+ [periplasm] -> Ferroxamine minus Fe(3) [periplasm] + H+ [cytosol] | several | - | - | -
Ferroxamine (minus Fe3) secretion (to extracellular) | Ferroxamine minus Fe(3) [periplasm] + H+ [periplasm] -> Ferroxamine minus Fe(3) [extracellular space] + H+ [cytosol] | several | - | - | -
Ferroxamine reductase | 2 Generic ferrioxamine-Fe-III + Reduced FMN -> 2 Fe2+ + 2 Ferroxamine minus Fe(3) + FMN C17H19N4O9P + 2 H+ | cytosol | - | k141_119_78 or k141_82_21 | -
Ferroxamine reductase | 2 Generic ferrioxamine-Fe-III + Reduced riboflavin -> 2 Fe2+ + 2 Ferroxamine minus Fe(3) + 2 H+ + Riboflavin C17H20N4O6 | cytosol | - | k141_119_78 or k141_82_21 | -
Mercury (Hg+2) ABC transporter (periplasm) | ATP [cytosol] + H2O [cytosol] + Mercury charged 2 [cytosol] -> ADP [cytosol] + H+ [cytosol] + Mercury charged 2 [periplasm] + Phosphate [cytosol] | several | - | k141_147_131 | -
Mercury (Hg+2) transport out via proton antiport (periplasm) | H+ [periplasm] + Mercury charged 2 [cytosol] -> H+ [cytosol] + Mercury charged 2 [periplasm] | several | - | k141_77_46 | -
Magnesium (+2) transport in via diffusion | Magnesium [periplasm] -> Magnesium [cytosol] | several | - | k141_218_52 or k141_27_96 | -
Magnesium (Mg+2) ABC transporter (ubtake, periplasm) | ATP [cytosol] + H2O [cytosol] + Magnesium [periplasm] -> ADP [cytosol] + H+ [cytosol] + Magnesium [cytosol] + Phosphate [cytosol] | several | 3.6.3.2 | k141_141_29 or k141_55_111 | -
Molybdate transport via ABC system (periplasm) | ATP [cytosol] + H2O [cytosol] + Molybdate [periplasm] -> ADP [cytosol] + H+ [cytosol] + Molybdate [cytosol] + Phosphate [cytosol] | several | 3.6.3.29 | k141_59_5 or (k141_59_4 and k141_59_5) or (k141_58_81 and k141_58_82 and k141_58_83) or (k141_59_4 and k141_59_5 and k141_59_6) or (k141_58_80 and k141_58_81 and k141_58_82 and k141_58_83) or (k141_58_81 and k141_58_82 and k141_58_83 and k141_77_49) | -
Nitrious oxide transport (diffusion) | Nitrous oxide [periplasm] <-> Nitrous oxide [cytosol] | several | - | none (spontaneous) | -
Sodium proton antiporter (H:NA is 1.5) (periplasm) | 3 H+ [periplasm] + 2 Sodium [cytosol] -> 3 H+ [cytosol] + 2 Sodium [periplasm] | several | - | k141_16_4 | -
Sodium proton antiporter (H:NA is 2) (periplasm) | 2 H+ [periplasm] + Sodium [cytosol] -> 2 H+ [cytosol] + Sodium [periplasm] | several | - | k141_119_133 | -
Sodium transport out via proton antiport (cytoplasm to periplasm) | H+ [periplasm] + Sodium [cytosol] -> H+ [cytosol] + Sodium [periplasm] | several | - | k141_105_34 or k141_105_4 or k141_147_14 or k141_192_4 or k141_230_73 or k141_49_15 | -
Ammonia reversible transport (periplasm) | Ammonium [periplasm] <-> Ammonium [cytosol] | several | - | k141_49_41 (can also be spontaneous) | -
NO transport (diffusion) | Nitric oxide [periplasm] <-> Nitric oxide [cytosol] | several | - | none (spontaneous) | -
O2 transport via diffusion (periplasm) | O2 [periplasm] <-> O2 [cytosol] | several | - | none (spontaneous) | -
Phosphate reversible transport via symport (periplasm) | H+ [periplasm] + Phosphate [periplasm] -> H+ [cytosol] + Phosphate [cytosol] | several | - | k141_141_4 or k141_33_77 | -
Phosphate export via facillated diffusion (periplasm) | Phosphate [cytosol] -> Phosphate [periplasm] | several | - | k141_175_33 | -
Phosphate transport via ABC system (uptake, periplasm) | ATP [cytosol] + H2O [cytosol] + Phosphate [periplasm] -> ADP [cytosol] + H+ [cytosol] + 2 Phosphate [cytosol] | several | 3.6.3.27 | (k141_29_24 and k141_29_25 and k141_29_26) or (k141_29_23 and k141_29_24 and k141_29_25 and k141_29_26) | -
Salmochelin S4 Fe III transport via ABC system periplasm | ATP [cytosol] + H2O [cytosol] + Salmochelin-S4-Fe-III [periplasm] -> ADP [cytosol] + H+ [cytosol] + Phosphate [cytosol] + Salmochelin-S4-Fe-III [cytosol] | several | - | k141_59_167 and k141_59_169 and k141_59_170 and k141_59_171 | -
Salmochelin S4 Fe III reduction Fe III unloading | Reduced FMN + 2 Salmochelin-S4-Fe-III -> 2 Fe2+ + FMN C17H19N4O9P + 4 H+ + 2 Salmochelin-S4 | cytosol | - | - | -
Salmochelin S4 transport secretion periplasm | H+ [periplasm] + Salmochelin-S4 [periplasm] -> H+ [cytosol] + Salmochelin-S4 [extracellular space] | several | - | - | -
Selenite transport via diffusion, cytosol | Selenite [extracellular space] <-> Selenite [cytosol] | several | - | - | -
Selenatenate transport via ABC system (periplasm) | ATP [cytosol] + H2O [cytosol] + Selenate [periplasm] -> ADP [cytosol] + H+ [cytosol] + Phosphate [cytosol] + Selenate [cytosol] | several | - | (k141_58_81 and k141_58_83 and k141_77_49) or (k141_79_3 and k141_79_4 and k141_91_64) or (k141_91_62 and k141_91_64 and k141_91_65) or (k141_58_80 and k141_58_81 and k141_58_82 and k141_58_83) or (k141_58_81 and k141_58_82 and k141_58_83 and k141_77_49) | -
Selenate reductase | Menaquinol 8 + Selenate -> H2O + Menaquinone 8 + Selenite | cytosol | - | k141_57_80 or (k141_151_30 and k141_151_31) or (k141_151_30 and k141_151_31 and k141_151_32) | -
Selenate transport via proton symport (periplasm) | 2 H+ [periplasm] + Selenate [periplasm] -> 2 H+ [cytosol] + Selenate [cytosol] | several | - | k141_58_80 and k141_58_81 and k141_58_82 and k141_58_83 | -
Selenite ABC transporter (periplasm) | ATP [cytosol] + H2O [cytosol] + Selenite [periplasm] -> ADP [cytosol] + H+ [cytosol] + Phosphate [cytosol] + Selenite [cytosol] | several | - | (k141_58_80 and k141_58_81 and k141_58_82 and k141_58_83) or (k141_58_81 and k141_58_82 and k141_58_83 and k141_77_49) | -
Selenite transport via proton symport (periplasm) | H+ [periplasm] + Selenite [periplasm] -> H+ [cytosol] + Selenite [cytosol] | several | - | k141_58_80 and k141_58_81 and k141_58_82 and k141_58_83 | -
Sulfate transport in via proton symport (periplasm to cytoplasm) | H+ [periplasm] + Sulfate [periplasm] -> H+ [cytosol] + Sulfate [cytosol] | several | - | k141_105_23 or k141_58_91 | -
Sulfate transport via ABC system (periplasm) | ATP [cytosol] + H2O [cytosol] + Sulfate [periplasm] -> ADP [cytosol] + H+ [cytosol] + Phosphate [cytosol] + Sulfate [cytosol] | several | 3.6.3.25 | (k141_58_81 and k141_58_82 and k141_58_83) or (k141_59_4 and k141_59_5 and k141_59_6) or (k141_58_80 and k141_58_81 and k141_58_82 and k141_58_83) or (k141_58_81 and k141_58_82 and k141_58_83 and k141_77_49) | -
Thiosulfate transport via ABC system (periplasm) | ATP [cytosol] + H2O [cytosol] + Thiosulfate [periplasm] -> ADP [cytosol] + H+ [cytosol] + Phosphate [cytosol] + Thiosulfate [cytosol] | several | 3.6.3.25 | (k141_58_81 and k141_58_82 and k141_58_83) or (k141_58_80 and k141_58_81 and k141_58_82 and k141_58_83) or (k141_58_81 and k141_58_82 and k141_58_83 and k141_77_49) | -
Cadmium (Cd+2) ABC transporter (periplasm) | ATP [cytosol] + Cadmium [cytosol] + H2O [cytosol] -> ADP [cytosol] + Cadmium [periplasm] + H+ [cytosol] + Phosphate [cytosol] | several | 3.6.3.3, 3.6.3.46 | k141_147_131 | -
Cadmium (+2) transport in via permease (no H+) | Cadmium [periplasm] -> Cadmium [cytosol] | several | - | k141_33_27 | -
Cadmium (Cd+2) transport out via proton antiport (periplasm) | Cadmium [cytosol] + H+ [periplasm] -> Cadmium [periplasm] + H+ [cytosol] | several | - | k141_59_17 or k141_77_46 | -
Chloride transport out via proton antiport (2:1) (periplasm) | 2 Chloride [cytosol] + H+ [periplasm] -> 2 Chloride [periplasm] + H+ [cytosol] | several | - | k141_151_28 or k141_221_21 | -
Chloride ion transport in via diffusion (periplasm) | Chloride [periplasm] -> Chloride [cytosol] | several | - | k141_151_28 | -
Cobalt (Co+2) ABC transporter (periplasm) | ATP [cytosol] + Co2+ [cytosol] + H2O [cytosol] -> ADP [cytosol] + Co2+ [periplasm] + H+ [cytosol] + Phosphate [cytosol] | several | - | k141_147_131 or (k141_172_64 and k141_57_32) | -
Cobalt transport in via permease (no H+) | Co2+ [periplasm] -> Co2+ [cytosol] | several | - | k141_218_52 or k141_27_96 or k141_33_27 | -
Cobalt (Co+2) transport out via proton antiport (periplasm) | Co2+ [cytosol] + H+ [periplasm] -> Co2+ [periplasm] + H+ [cytosol] | several | - | k141_59_17 or k141_77_46 | -
Cobalt II transport via ABC system periplasm I | ATP [cytosol] + Co2+ [periplasm] + H2O [cytosol] -> ADP [cytosol] + Co2+ [cytosol] + H+ [cytosol] + Phosphate [cytosol] | several | - | k141_251_55 or k141_57_32 or (k141_172_64 and k141_57_32) | -
Potassium ABC transporter (periplasm) | ATP [cytosol] + H2O [cytosol] + Potassium [periplasm] -> ADP [cytosol] + H+ [cytosol] + Potassium [cytosol] + Phosphate [cytosol] | several | 3.6.3.10, 3.6.3.12 | (k141_59_80 and k141_59_81 and k141_59_82) or (k141_59_80 and k141_59_81 and k141_59_82 and k141_59_83) | -
Potassium transport out via proton antiport (periplasm) | H+ [periplasm] + Potassium [cytosol] -> H+ [cytosol] + Potassium [periplasm] | several | - | k141_105_34 or k141_105_4 or k141_119_163 or k141_147_13 or k141_147_14 or k141_230_73 or k141_23_30 or k141_49_15 | -
Potassium transport in via proton symport (periplasm) | H+ [periplasm] + Potassium [periplasm] -> H+ [cytosol] + Potassium [cytosol] | several | - | k141_154_12 or k141_76_11 or k141_78_1 or (k141_27_47 and k141_76_11) or (k141_76_11 and k141_82_26) or (k141_27_47 and k141_76_11 and k141_82_26) | -
Manganese (Mn+2) transport out via proton antiport (periplasm) | H+ [periplasm] + Manganese [cytosol] -> H+ [cytosol] + Manganese [periplasm] | several | - | k141_59_17 or k141_77_46 | -
Manganese transport in via permease (no H+) | Manganese [periplasm] -> Manganese [cytosol] | several | - | k141_33_27 | -
Manganese Mn2 transport via ABC system periplasm | ATP [cytosol] + H2O [cytosol] + Manganese [periplasm] -> ADP [cytosol] + H+ [cytosol] + Manganese [cytosol] + Phosphate [cytosol] | several | 3.6.3.35 | k141_172_243 or (k141_172_243 and k141_172_244) or (k141_190_6 and k141_190_7 and k141_190_8) or (k141_190_5 and k141_190_6 and k141_190_7 and k141_190_8) | -
Nickle (Ni+2) ABC transporter (periplasm) | ATP [cytosol] + H2O [cytosol] + Nickel [cytosol] -> ADP [cytosol] + H+ [cytosol] + Nickel [periplasm] + Phosphate [cytosol] | several | 3.6.3.24 | k141_147_131 or k141_147_141 or k141_147_142 | -
Nickel (+2) transport in via permease (no H+) | Nickel [periplasm] -> Nickel [cytosol] | several | - | k141_218_52 or k141_27_96 | -
Nickle (Ni+2) transport out via proton antiport (periplasm) | H+ [periplasm] + Nickel [cytosol] -> H+ [cytosol] + Nickel [periplasm] | several | - | k141_59_17 or k141_77_46 | -
Nickel transport via ABC system (uptake, periplasm) | ATP [cytosol] + H2O [cytosol] + Nickel [periplasm] -> ADP [cytosol] + H+ [cytosol] + Nickel [cytosol] + Phosphate [cytosol] | several | 3.6.3.24 | k141_147_138 or k141_55_111 or (k141_172_64 and k141_57_32) or (k141_147_138 and k141_147_139 and k141_147_140 and k141_147_141 and k141_147_142) | -
Nitrite transport in via proton symport, reversible (periplasm) | H+ [periplasm] + Nitrite [periplasm] -> H+ [cytosol] + Nitrite [cytosol] | several | - | k141_105_42 or k141_147_31 or k141_23_103 or k141_36_57 | -
Nitrate transport in via nitrite antiport (periplasm) | Nitrite [cytosol] + Nitrate [periplasm] -> Nitrite [periplasm] + Nitrate [cytosol] | several | - | k141_105_42 or k141_36_57 | -
Zinc (Zn+2) ABC transporter, efflux (periplasm) | ATP [cytosol] + H2O [cytosol] + Zinc [cytosol] -> ADP [cytosol] + H+ [cytosol] + Phosphate [cytosol] + Zinc [periplasm] | several | 3.6.3.5 | k141_147_131 | -
Zinc transport in via permease (no H+) | Zinc [periplasm] -> Zinc [cytosol] | several | - | k141_33_27 | -
Zinc (Zn+2) transport out via proton antiport (periplasm) | H+ [periplasm] + Zinc [cytosol] -> H+ [cytosol] + Zinc [periplasm] | several | - | k141_59_17 or k141_77_46 | -
Zinc (Zn+2) transport via ABC system (periplasm) | ATP [cytosol] + H2O [cytosol] + Zinc [periplasm] -> ADP [cytosol] + H+ [cytosol] + Phosphate [cytosol] + Zinc [cytosol] | several | 3.6.3.5 | k141_172_243 or (k141_172_242 and k141_172_244) or (k141_172_243 and k141_172_244) or (k141_172_242 and k141_172_243 and k141_172_244) | -